pyruvate fermentation to ethanol I in an organism or community that the file does not name
Subsystem of MGYG000313469.gff (ParkinsonLab/ChickenGIT_modeling), a genome-scale metabolic model of an organism or community that the file does not name. It holds 21 reactions and 5 genes.

reaction | equation | compartment | EC | gene rule | PMID
Acetyl-CoA:formate C-acetyltransferase | Pyruvate + CoA → Formate + Acetyl-CoA | cytosol | 2.3.1.54 | MGYG000313469_115_4295_2010 | -
acetaldehyde:NAD+ oxidoreductase (CoA-acetylating) | NAD + CoA + Acetaldehyde ⇌ H+ + Acetyl-CoA + NADH | cytosol | 1.2.1.10 | MGYG000313469_40_12112_9524 | -
Ethanol:NAD+ oxidoreductase | NAD + Ethanol ⇌ H+ + NADH + Acetaldehyde | cytosol | 1.1.1.1 | MGYG000313469_40_12112_9524 | -
Glycerol:NAD+ oxidoreductase | NAD + Glycerol ⇌ H+ + NADH + D-Glyceraldehyde | cytosol | 1.1.1.1 | MGYG000313469_40_12112_9524 or MGYG000313469_7_7186_6131 | -
butanal:NAD+ oxidoreductase (CoA-acylating) | NAD + CoA + Butanal ⇌ H+ + NADH + Butyryl-CoA | cytosol | 1.2.1.57 | MGYG000313469_40_12112_9533 | -
Retinol:NAD+ oxidoreductase | NAD + Retinol ⇌ H+ + NADH + Retinal | cytosol | 1.1.1.1 | MGYG000313469_40_12112_9524 | -
Propane-1,3-diol:NAD+ 1-oxidoreductase | H+ + NADH + Propanal ⇌ NAD + Optal | cytosol | 1.1.1.1 | MGYG000313469_40_12112_9524 or MGYG000313469_72_3470_2340 | -
Phenylethylalcohol:NAD+ oxidoreductase | NAD + 2-phenylethanol ⇌ H+ + NADH + alpha-Tolualdehyde | cytosol | 1.1.1.1 | MGYG000313469_40_12112_9524 | -
4-Hydroxyphenylethanol:NAD+ oxidoreductase | NAD + Tyrosol ⇌ H+ + NADH + 4-Hydroxyphenylacetaldehyde | cytosol | 1.1.1.1 | MGYG000313469_40_12112_9524 | -
rxn03282 | NAD + 5beta-Cholestane-3alpha,7alpha,26-triol ⇌ H+ + NADH + 3alpha,7alpha-Dihydroxy-5beta-cholestan-26-al | cytosol | 1.1.1.1 | MGYG000313469_40_12112_9524 | -
3,4-Dihydroxyphenylethyleneglycol:NAD+ oxidoreductase | NAD + 3,4-Dihydroxyphenylethyleneglycol ⇌ H+ + NADH + 3,4-Dihydroxymandelaldehyde | cytosol | 1.1.1.1 | MGYG000313469_40_12112_9524 | -
3-Methylbutanol:NAD(P) oxidoreductase | NAD + Isoamyl alcohol ⇌ H+ + NADH + 3-Methylbutanal | cytosol | 1.1.1.1 | MGYG000313469_40_12112_9524 | -
1-hydroxymethylnaphthalene:NAD+ oxidoreductase | NAD + 1-Naphthalenemethanol ⇌ H+ + NADH + 1-Naphthaldehyde | cytosol | 1.1.1.1 | MGYG000313469_40_12112_9524 | -
(2-naphthyl)methanol:NAD+ oxidoreductase | NAD + (2-Naphthyl)methanol ⇌ H+ + NADH + 2-Naphthaldehyde | cytosol | 1.1.1.1 | MGYG000313469_40_12112_9524 | -
propanoyl-CoA:formate C-propanoyltransferase | CoA + 2-Oxobutyrate → Formate + Propionyl-CoA | cytosol | 2.3.1.54 | MGYG000313469_115_4295_2010 | -
Trichloroethanol:NAD+ oxidoreductase | H+ + NADH + Chloral hydrate → H2O + NAD + Trichloroethanol | cytosol | 1.1.1.1 | MGYG000313469_40_12112_9524 | -
alcophosphamide:NAD+ oxidoreductase | H+ + NADH + Aldophosphamide ⇌ NAD + Alcophosphamide | cytosol | 1.1.1.1 | MGYG000313469_40_12112_9524 | -
2-phenyl-1,3-propanediol monocarbamate:NAD+ oxidoreductase | NAD + 2-Phenyl-1,3-propanediol monocarbamate ⇌ H+ + NADH + 3-Carbamoyl-2-phenylpropionaldehyde | cytosol | 1.1.1.1 | MGYG000313469_40_12112_9524 | -
4-hydroxy-5-phenyltetrahydro-1,3-oxazin-2-one:NAD+ oxidoreductase | NAD + 4-Hydroxy-5-phenyltetrahydro-1,3-oxazin-2-one ⇌ H+ + NADH + 5-Phenyl-1,3-oxazinane-2,4-dione | cytosol | 1.1.1.1 | MGYG000313469_40_12112_9524 | -
trans-3-Chloro-2-propene-1-ol:NAD+ oxidoreductase | NAD + trans-3-Chloro-2-propene-1-ol ⇌ H+ + NADH + 3-Chloroallyl aldehyde | cytosol | 1.1.1.1 | MGYG000313469_40_12112_9524 | -
cis-3-Chloro-2-propene-1-ol:NAD+ oxidoreductase | NAD + cis-3-Chloro-2-propene-1-ol ⇌ H+ + NADH + cis-3-Chloroallyl aldehyde | cytosol | 1.1.1.1 | MGYG000313469_40_12112_9524 | -

Genes: MGYG000313469_115_4295_2010, MGYG000313469_40_12112_9524, MGYG000313469_7_7186_6131, MGYG000313469_40_12112_9533, MGYG000313469_72_3470_2340